Pentose and glucuronate interconversions in Limosilactobacillus reuteri
Subsystem of Lactobacillus reuteri strain 601l (Tjmoutinho/Lactobacillus), a genome-scale metabolic model of Limosilactobacillus reuteri. It holds 10 reactions and 16 genes.
The model file names no subsystems; reactions are grouped by the subsystem or pathway that their identifiers have in BiGG, VMH, KEGG or MetaCyc, so a group may be only a fragment of its pathway.

- ATP + D-Ribulose <-> ADP + H+ + D-Ribulose5-phosphate in the cytosol. ATP:D-ribulose 5-phosphotransferase (EC 2.7.1.16, 2.7.1.47), encoded by 1598_._321_._peg_._2055 or 1598_._321_._peg_._291.
- Xylose <-> D-Lyxulose in the cytosol. D-xylose aldose-ketose-isomerase (EC 5.3.1.5), encoded by 1598_._321_._peg_._2137 or 1598_._321_._peg_._2147.
- ATP + D-Lyxulose <-> ADP + H+ + D-Xylulose5-phosphate in the cytosol. ATP:D-xylulose 5-phosphotransferase (EC 2.7.1.17), encoded by 1598_._321_._peg_._2136.
- L-ribulose-5-phosphate <-> D-Xylulose5-phosphate in the cytosol. L-ribulose-5-phosphate 4-epimerase (EC 5.1.3.4), encoded by 1598_._321_._peg_._2056.
- UTP + Glucose-1-phosphate <-> PPi + UDP-glucose in the cytosol. UTP:alpha-D-glucose-1-phosphate uridylyltransferase (EC 2.7.7.9), encoded by 1598_._321_._peg_._1719.
- NADP + L-Lyxitol <-> NADPH + H+ + L-Arabinose in the cytosol. L-Arabitol:NADP+ 1-oxidoreductase (EC 1.1.1.21), encoded by 1598_._321_._peg_._174 or 1598_._321_._peg_._1941 or 1598_._321_._peg_._2059 or 1598_._321_._peg_._435 or 1598_._321_._peg_._633.
- L-Arabinose <-> L-Ribulose in the cytosol. L-Arabinose aldose-ketose-isomerase (EC 5.3.1.4), encoded by 1598_._321_._peg_._2057 or 1598_._321_._peg_._1981.
- ATP + L-Ribulose <-> ADP + H+ + L-ribulose-5-phosphate in the cytosol. ATP:L-ribulose 5-phosphotransferase (EC 2.7.1.16), encoded by 1598_._321_._peg_._2055.
- L-ribulose-5-phosphate <-> L-Xylulose 5-phosphate in the cytosol. L-ribulose-5-phosphate 3-epimerase (EC 5.-.-.-, 5.1.3.1, 5.1.3.22), encoded by 1598_._321_._peg_._613.
- L-Xylulose 1-phosphate <-> Glycerone-phosphate + Glycolaldehyde in the cytosol. L-xylulose 1-phosphate glycolaldehyde-lyase (glycerone-phosphate-forming) (EC 4.1.2.19), encoded by 1598_._321_._peg_._1383.

Genes: 1598_._321_._peg_._2136, 1598_._321_._peg_._2056, 1598_._321_._peg_._2055, 1598_._321_._peg_._291, 1598_._321_._peg_._2057, 1598_._321_._peg_._1981, 1598_._321_._peg_._2137, 1598_._321_._peg_._2147, 1598_._321_._peg_._1719, 1598_._321_._peg_._613, 1598_._321_._peg_._174, 1598_._321_._peg_._1941, 1598_._321_._peg_._2059, 1598_._321_._peg_._435, 1598_._321_._peg_._633, 1598_._321_._peg_._1383